One subsystem of P1_F1 (Mvgnu/glyclact), a genome-scale metabolic model of an organism or community that the file does not name: 7 reactions and 5 genes.
The model file names no subsystems; reactions are grouped by the subsystem or pathway that their identifiers have in BiGG, VMH, KEGG or MetaCyc, so a group may be only a fragment of its pathway.

1. Cadaverine aminotranferase
   1,5-Diaminopentane + 2-Oxoglutarate => L-Glutamate + H2O + H+ + Piperideine  (cytosol)

2. 5-aminopentanoate:2-oxoglutarate aminotransferase, EC 2.6.1.48
   5-Aminopentanoate + 2-Oxoglutarate <=> L-Glutamate + 5-Oxopentanoate  (cytosol)
   Genes: AFOLCCFP_03722

3. Glutarate-semialdehyde:NAD+ oxidoreductase, EC 1.2.1.20
   H2O + NAD+ + 5-Oxopentanoate <=> Glutarate + 2 H+ + NADH  (cytosol)
   Genes: AFOLCCFP_03723

4. Glutaryl-CoA synthetase, EC 6.2.1.6
   ATP + CoA + Glutarate => ADP + Glutaryl-CoA mitochondria + Phosphate  (cytosol)
   Genes: AFOLCCFP_00413

5. Glutaryl-CoA dehydrogenase (citosol), EC 1.3.8.6, 1.3.99.7
   FAD + Glutaryl-CoA mitochondria + H+ => Crotonoyl-CoA + CO2 + FADH2  (cytosol)

6. Glutarate hydroxylase
   2-Oxoglutarate + Glutarate + O2 => (S)-2-Hydroxyglutarate + CO2 + Succinate  (cytosol)
   Genes: AFOLCCFP_00434

7. Piperideine dehydrogenase, EC 1.5.1
   2 H2O + NAD+ + Piperideine => 5-Aminopentanoate + H+ + NADH  (cytosol)
   Genes: AFOLCCFP_01026

Subsystem: Lysine metabolism